GCF_964252575.1 (pascalaldo/bigg_models_data): Citric Acid Cycle
Organism: an organism or community that the file does not name
7 reactions and 6 genes.
The model file names no subsystems; reactions are grouped by the subsystem or pathway that their identifiers have in BiGG, VMH, KEGG or MetaCyc, so a group may be only a fragment of its pathway.

1. Fumarase (FUM), EC 4.2.1.2
   Fumarate + H2O <=> L-Malate  (cytosol)
   Genes: CLOINNGCF_964252575_13460
   Rhea 12460, 12461; KEGG R01082; MetaNetX MNXR99705

2. Malate dehydrogenase (MDH), EC 1.1.1.299, 1.1.1.37
   L-Malate + NAD+ <=> H+ + NADH + Oxaloacetate  (cytosol)
   Genes: CLOINNGCF_964252575_20120
   Rhea 21432, 21433; KEGG R00342; MetaNetX MNXR101439

3. Citrate synthase (CS), EC 2.3.3.1, 2.3.3.16, 2.3.3.3
   Acetyl-CoA + H2O + Oxaloacetate => Citrate + CoA + H+  (cytosol)
   Genes: CLOINNGCF_964252575_09810 or CLOINNGCF_964252575_16110
   Rhea 16845, 16846; KEGG R00351; MetaNetX MNXR96920

4. Aconitate hydratase (ACONT), EC 4.2.1.3
   Citrate <=> Isocitrate  (cytosol)
   Genes: CLOINNGCF_964252575_16115
   Rhea 10336, 10337; KEGG R01324; MetaNetX MNXR95384

5. Aconitase (half-reaction B, Isocitrate hydro-lyase) (ACONTb), EC 4.2.1.3
   Cis-Aconitate + H2O <=> Isocitrate  (cytosol)
   Genes: CLOINNGCF_964252575_16115
   Rhea 22144, 22145; KEGG R01900; MetaNetX MNXR95387

6. Isocitrate dehydrogenase (NADP) (ICDHyr), EC 1.1.1.42
   Isocitrate + NADP+ <=> 2-Oxoglutarate + CO2 + NADPH  (cytosol)
   Genes: CLOINNGCF_964252575_16105
   Rhea 19629, 19630; KEGG R00267; MetaNetX MNXR100781

7. Aconitase (half-reaction A, Citrate hydro-lyase) (ACONTa), EC 4.2.1.3
   Citrate <=> Cis-Aconitate + H2O  (cytosol)
   Genes: CLOINNGCF_964252575_16115
   Rhea 10228, 10229; KEGG R01325; MetaNetX MNXR95386

Genes: CLOINNGCF_964252575_16115, CLOINNGCF_964252575_09810, CLOINNGCF_964252575_16110, CLOINNGCF_964252575_13460, CLOINNGCF_964252575_16105, CLOINNGCF_964252575_20120